# Phosphatidylcholine Biosynthesis PC(24:1(15Z)/22:4(7Z,10Z,13Z,16Z)) (SMP0166822, PW168491)

Organism: Rattus norvegicus
Category: Metabolite Pathway / Metabolic
Propagated by homology from PW015921

## Description
Phosphatidylcholines (PC) are a class of phospholipids that incorporate a phosphocholine headgroup into a diacylglycerol backbone. They are the most abundant phospholipid in eukaryotic cell membranes and has both structural and signalling roles. In eukaryotes, there exist two phosphatidylcholine biosynthesis pathways: the Kennedy pathway and the methylation pathway. The Kennedy pathway begins with the direct phosphorylation of free choline into phosphocholine followed by conversion into CDP-choline and subsequently phosphatidylcholine. It is the major synthesis route in animals. The methylation pathway involves the 3 successive methylations of phosphatidylethanolamine to form phosphatidylcholine. The first reaction of the Kennedy pathway involves the cytosol-localized enzyme choline/ethanolamine kinase catalyzing the conversion of choline into phosphocholine. Second, choline-phosphate cytidylyltransferase, localized to the endoplasmic reticulum membrane, catalyzes the conversion of phosphocholine to CDP-choline. Last, choline/ethanolaminephosphotransferase catalyzes phosphatidylcholine biosynthesis from CDP-choline. It requires either magnesium or manganese ions as cofactors. A parallel Kennedy pathway forms phosphatidylethanolamine from ethanolamine - the only difference being a different enzyme, ethanolamine-phosphate cytidylyltransferase, catalyzing the second step. Phosphatidylethanolamine is also synthesized from phosphatidylserine in the mitochondrial membrane by phosphatidylserine decarboxylase. Phosphatidylethanolamine funnels into the methylation pathway in which phosphatidylethanolamine N-methyltransferase (PEMT) then catalyzes three sequential N-methylation steps to convert phosphatidylethanolamine to phosphatidylcholine. PEMT uses S-adenosyl-L-methionine as a methyl donor.

## Reactions among these elements
1. Ethanolamine + Adenosine triphosphate => O-Phosphoethanolamine + Adenosine diphosphate + Hydrogen Ion; enzyme: Choline/ethanolamine kinase (Chka)
2. Cytidine triphosphate + O-Phosphoethanolamine => Pyrophosphate + CDP-ethanolamine; enzyme: Ethanolamine-phosphate cytidylyltransferase (Pcyt2)
3. CDP-ethanolamine + DG(24:1(15Z)/22:4(7Z,10Z,13Z,16Z)/0:0) => Cytidine monophosphate + PE(24:1(15Z)/22:4(7Z,10Z,13Z,16Z)); enzyme: Choline/ethanolaminephosphotransferase
4. S-Adenosylmethionine + PE(24:1(15Z)/22:4(7Z,10Z,13Z,16Z)) => S-Adenosylhomocysteine + PE-NMe(24:1(15Z)/22:4(7Z,10Z,13Z,16Z)); enzyme: Phosphatidylethanolamine N-methyltransferase
5. PE-NMe(24:1(15Z)/22:4(7Z,10Z,13Z,16Z)) + S-Adenosylmethionine => PE-NMe2(24:1(15Z)/22:4(7Z,10Z,13Z,16Z)) + S-Adenosylhomocysteine; enzyme: Phosphatidylethanolamine N-methyltransferase
6. S-Adenosylmethionine + PE-NMe2(24:1(15Z)/22:4(7Z,10Z,13Z,16Z)) => S-Adenosylhomocysteine + PC(24:1(15Z)/22:4(7Z,10Z,13Z,16Z)); enzyme: Phosphatidylethanolamine N-methyltransferase
7. Choline + Adenosine triphosphate => Phosphorylcholine + Adenosine diphosphate; enzyme: Choline/ethanolamine kinase (Chka)
8. Phosphorylcholine + Cytidine triphosphate + Hydrogen Ion => CDP-Choline + Pyrophosphate; enzyme: Choline-phosphate cytidylyltransferase (Pcyt1a)
9. CDP-Choline + DG(24:1(15Z)/22:4(7Z,10Z,13Z,16Z)/0:0) => Cytidine monophosphate + Hydrogen Ion + PC(24:1(15Z)/22:4(7Z,10Z,13Z,16Z)); enzyme: Choline/ethanolaminephosphotransferase
10. Phosphorylcholine => CDP-Choline; enzyme: Choline-phosphate cytidylyltransferase A (Pcyt2)
11. PS(24:1(15Z)/22:4(7Z,10Z,13Z,16Z)) => PE(24:1(15Z)/22:4(7Z,10Z,13Z,16Z)) + Carbon dioxide; enzyme: Phosphatidylserine decarboxylase

## Proteins
Ethanolamine-phosphate cytidylyltransferase (Pcyt2, Q6AZ30); Ethanolamine-phosphate cytidylyltransferase (Pcyt2, O88637); Phosphatidylethanolamine N-methyltransferase (Pemt, Q08388); Phosphatidylethanolamine N-methyltransferase (Pemt, Q5BK89); Choline-phosphate cytidylyltransferase; Choline/ethanolamine kinase; Choline/EthanolaminePhosphoTransferase

## Genes in the diagram
Pcyt1b, Etnk2, Selenoi, Pisd

## Metabolites
Adenosine diphosphate; Adenosine triphosphate; Carbon dioxide; CDP-Choline; CDP-ethanolamine; Choline; Cytidine monophosphate; Cytidine triphosphate; DG(24:1(15Z)/22:4(7Z,10Z,13Z,16Z)/0:0); Ethanolamine; Hydrogen Ion; O-Phosphoethanolamine; PC(24:1(15Z)/22:4(7Z,10Z,13Z,16Z)); PE(24:1(15Z)/22:4(7Z,10Z,13Z,16Z)); PE-NMe(24:1(15Z)/22:4(7Z,10Z,13Z,16Z)); PE-NMe2(24:1(15Z)/22:4(7Z,10Z,13Z,16Z)); Phosphorylcholine; PS(24:1(15Z)/22:4(7Z,10Z,13Z,16Z)); Pyrophosphate; S-Adenosylhomocysteine; S-Adenosylmethionine

## References
PMID 10493918, PMID 15489334, PMID 22673903, PMID 15057822, PMID 15632090